Glyoxylate and dicarboxylate metabolism - Bacillus anthracis SVA11
KEGG pathway bans00630
Organism: Bacillus anthracis SVA11 (Prokaryotes > Bacteria > Bacilli > Bacillus)
The steps and any description are KEGG's general ones. This genome's genes are matched to them by orthology.
Class: Metabolism > Carbohydrate metabolism

[Glyoxylate cycle (module M00012, complete in this genome)]
(1) Acetyl-CoA + Oxaloacetate <=> Citrate. Citrate + CoA <=> Acetyl-CoA + H2O + Oxaloacetate (R00351, EC 2.3.3.1, 2.3.3.5). Catalysed by citrate synthase: BAPAT_2242; 2-methylcitrate synthase: BAPAT_4640.
(2) Citrate <=> cis-Aconitate. Citrate <=> cis-Aconitate + H2O (R01325, EC 4.2.1.3). Catalysed by aconitate hydratase A / 2-methylisocitrate dehydratase: BAPAT_3518.
(3) cis-Aconitate <=> Isocitrate. Isocitrate <=> cis-Aconitate + H2O (R01900, EC 4.2.1.3). Catalysed by aconitate hydratase A / 2-methylisocitrate dehydratase: BAPAT_3518.
(4) Isocitrate => Glyoxylate. Isocitrate <=> Succinate + Glyoxylate (R00479, EC 4.1.3.1). Catalysed by isocitrate/methylisocitrate lyase: BAPAT_1072.
(5) Acetyl-CoA + Glyoxylate <=> (S)-Malate. (S)-Malate + CoA <=> Acetyl-CoA + H2O + Glyoxylate (R00472, EC 2.3.3.9). Catalysed by malate synthase: BAPAT_1071.
(6) (S)-Malate <=> Oxaloacetate. (S)-Malate + NAD+ <=> Oxaloacetate + NADH + H+ (R00342, EC 1.1.1.37). Catalysed by malate dehydrogenase: BAPAT_4638.

[Further reactions]
  Acetyl-CoA => Acetoacetyl-CoA. 2 Acetyl-CoA <=> CoA + Acetoacetyl-CoA (R00238, EC 2.3.1.9). Catalysed by acetyl-CoA C-acetyltransferase: BAPAT_3528, BAPAT_4066, BAPAT_5358.
  Acetoacetyl-CoA => (R)-3-Hydroxybutanoyl-CoA. (R)-3-Hydroxybutanoyl-CoA + NADP+ <=> Acetoacetyl-CoA + NADPH + H+ (R01977, EC 1.1.1.36). Catalysed by acetoacetyl-CoA reductase: BAPAT_1248.
  (R)-3-Hydroxybutanoyl-CoA => Crotonoyl-CoA. (R)-3-Hydroxybutanoyl-CoA <=> Crotonoyl-CoA + H2O (R03027, EC 4.2.1.55). Catalysed by 3-hydroxybutyryl-CoA dehydratase: BAPAT_1244, BAPAT_1843.
  (2S)-Ethylmalonyl-CoA <=> (2R)-Ethylmalonyl-CoA (R09979, EC 5.1.99.1). Catalysed by methylmalonyl-CoA/ethylmalonyl-CoA epimerase: BAPAT_1824.
  (S)-Methylmalonyl-CoA => (R)-Methylmalonyl-CoA. (R)-Methylmalonyl-CoA <=> (S)-Methylmalonyl-CoA (R02765, EC 5.1.99.1). Catalysed by methylmalonyl-CoA/ethylmalonyl-CoA epimerase: BAPAT_1824.
  2-Phosphoglycolate => Glycolate. 2-Phosphoglycolate + H2O <=> Glycolate + Orthophosphate (R01334, EC 3.1.3.18). Catalysed by phosphoglycolate phosphatase: BAPAT_0301, BAPAT_2120, BAPAT_2133.
  Glycolate + Oxygen <=> Glyoxylate + Hydrogen peroxide (R00475, EC 1.1.3.15). Catalysed by glycolate dehydrogenase FAD-linked subunit: BAPAT_1228; glycolate dehydrogenase iron-sulfur subunit: BAPAT_1227.
  Hydrogen peroxide => Oxygen. 2 Hydrogen peroxide <=> Oxygen + 2 H2O (R00009, EC 1.11.1.6). Catalysed by catalase: BAPAT_0813, BAPAT_1096, BAPAT_2905, BAPAT_3036.
  Glycine => L-Serine. 5,10-Methylenetetrahydrofolate + Glycine + H2O <=> Tetrahydrofolate + L-Serine (R00945, EC 2.1.2.1). Catalysed by glycine hydroxymethyltransferase: BAPAT_5330.
  Hydroxypyruvate => D-Glycerate. D-Glycerate + NAD+ <=> Hydroxypyruvate + NADH + H+ (R01388, EC 1.1.1.81). Catalysed by glyoxylate/hydroxypyruvate/2-ketogluconate reductase: BAPAT_4925.
  Hydroxypyruvate => D-Glycerate. D-Glycerate + NADP+ <=> Hydroxypyruvate + NADPH + H+ (R01392, EC 1.1.1.79, 1.1.1.81). Catalysed by glyoxylate/hydroxypyruvate/2-ketogluconate reductase: BAPAT_4925.
  Glycine => Ammonia. Glycine + Tetrahydrofolate + NAD+ <=> 5,10-Methylenetetrahydrofolate + Ammonia + CO2 + NADH + H+ (R01221, EC 1.4.1.27). Catalysed by glycine cleavage system P protein (glycine dehydrogenase) subunit 1: BAPAT_4267; glycine cleavage system P protein (glycine dehydrogenase) subunit 2: BAPAT_4266; dihydrolipoyl dehydrogenase: BAPAT_2664, BAPAT_4010, BAPAT_4206; glycine cleavage system T protein (aminomethyltransferase): BAPAT_4268; glycine cleavage system H protein: BAPAT_5015.
  Formate <=> CO2. Formate + NAD+ <=> H+ + CO2 + NADH (R00519, EC 1.17.1.9). Catalysed by formate dehydrogenase major subunit: BAPAT_0567, BAPAT_3477.
  Glycolate <=> Glyoxylate. Glycolate + NADP+ <=> Glyoxylate + NADPH + H+ (R00465, EC 1.1.1.79). Catalysed by glyoxylate/hydroxypyruvate/2-ketogluconate reductase: BAPAT_4925.
  Glycolate => Glyoxylate. Glycolate + Acceptor <=> Glyoxylate + Reduced acceptor (R00476, EC 1.1.99.14). Catalysed by glycolate dehydrogenase FAD-linked subunit: BAPAT_1228; glycolate dehydrogenase iron-sulfur subunit: BAPAT_1227.
  L-Glutamate => L-Glutamine. ATP + L-Glutamate + Ammonia <=> ADP + Orthophosphate + L-Glutamine (R00253, EC 6.3.1.2). Catalysed by glutamine synthetase: BAPAT_3667.
  D-Glycerate => 2-Phospho-D-glycerate. D-Glycerate + ATP <=> 2-Phospho-D-glycerate + ADP (R08572, EC 2.7.1.165). Catalysed by glycerate 2-kinase: BAPAT_0151, BAPAT_2110.
  Acetate => Acetyl-CoA. ATP + Acetate + CoA <=> AMP + Diphosphate + Acetyl-CoA (R00235, EC 6.2.1.1). Catalysed by acetyl-CoA synthetase: BAPAT_2447, BAPAT_4694, BAPAT_4713.
  N-Formylderivatives => Formate. Formamide + H2O <=> Formate + Ammonia (R00524, EC 3.5.1.49). Catalysed by formamidase: BAPAT_3980.
  N-Formylderivatives => Formate. L-Formylkynurenine + H2O <=> Formate + L-Kynurenine (R01959, EC 3.5.1.9). Catalysed by arylformamidase: BAPAT_2644.

[Modules complete in this genome]
  Glyoxylate cycle (M00012)
  Glycine cleavage system (M00621)
